blankName (saracardoso/Metabolic_Models), a genome-scale metabolic model of Homo sapiens: subsystems with one or two reactions

1. MAR02288, EC 1.14.19.1
   H+ + heptadecanoyl-CoA + NADPH + O2 -> (10Z)-heptadecenoyl-CoA + 2 H2O + NADP+  (cytosol)
   Genes: SCD or SCD5
2. MAR02289, EC 1.14.19.1
   H+ + heptadecanoyl-CoA + NADPH + O2 -> 9-heptadecenoyl-CoA + 2 H2O + NADP+  (cytosol)
   Genes: SCD or SCD5
Subsystem: Fatty acid desaturation (odd-chain)

1. MAR06397, EC 1.8.1.4
   H+ + lipoic acid + NADH <-> dihydrolipoate + NAD+  (cytosol)
   Genes: DLD
Subsystem: Lipoic acid metabolism

1. MAR03056
   10 CoA + 10 H2O + 10 NAD+ + 10 O2 + tricosanoyl-CoA -> 10 acetyl-CoA + 10 H+ + 10 H2O2 + 10 NADH + propanoyl-CoA  (peroxisome)
   Evidence: PMID 16756494 Closed in the default model.
Subsystem: Beta oxidation of odd-chain fatty acids (peroxisomal)

1. Carbon-Dioxide:Ammonia Ligase (ADP-Forming, Carbamate-Phosphorylating), EC 6.3.4.16
   2 ATP + CO2 + H2O + NH4+ -> 2 ADP + carbamoyl-phosphate + 3 H+ + Pi  (mitochondria)
   Genes: CPS1
   Evidence: PMID 15897806, 175068, 2893372, 3886433, 4347313, 7248316 Closed in the default model.
2. RE0691C
   4-aminobutanal <-> 1-pyrroline + H2O  (cytosol)
   Evidence: PMID 10047787, 7040832
Subsystem: Urea cycle

1. RE2898C, EC 1.1.1.188
   monodehydroascorbate -> dehydroascorbic acid + H+  (cytosol)
   Evidence: PMID 11160563
Subsystem: Vitamin C metabolism

1. FAD Diphosphatase
   FAD + H2O -> AMP + 2 H+ + FMN  (extracellular)
   Genes: ENPP1
Subsystem: Vitamin B2 metabolism

1. Lysosomal Acid Phosphorylase (CoA)
   H2O + CoA -> Pi + dephospho-CoA  (extracellular) Closed in the default model.
Subsystem: CoA catabolism

1. Benzoyl Coenzyme A Formation
   ATP + CoA + benzoate -> AMP + PPi + Benzoyl Coenzyme A  (mitochondria)
   Evidence: PMID 20849615, 23342949 Closed in the default model.
2. Hippurate (Benzoylglycinate) Formation
   glycine + Benzoyl Coenzyme A -> CoA + H+ + hippurate  (mitochondria)
   Evidence: PMID 20849615, 23342949 Closed in the default model.
Subsystem: Hippurate metabolism